Inositol phosphate metabolism in an organism or community that the file does not name
Subsystem of HOT1A3_Union_gapfill_model_SEED_model (wosnat/HOT1A3-model), a genome-scale metabolic model of an organism or community that the file does not name. It holds 12 reactions and 12 genes.
The model file names no subsystems; reactions are grouped by the subsystem or pathway that their identifiers have in BiGG, VMH, KEGG or MetaCyc, so a group may be only a fragment of its pathway.

- H2O + Inositol 1-phosphate → Phosphate + L-Inositol in the cytosol_0. 1D myo Inositol 1 phosphate phosphohydrolase (EC 3.1.3.25), encoded by ACZ81_RS13565.
- H2O + Phytate → Phosphate + H+ + Inositol 1,2,4,5,6-pentakisphosphate in the cytosol_0. myo-Inositol-hexakisphosphate 3-phosphohydrolase (EC 3.1.3.62, 3.1.3.8), encoded by ACZ81_RS08325 or ACZ81_RS05745.
- H2O + 1-Phosphatidyl-1D-myo-inositol 3,4-bisphosphate → Phosphate + H+ + 1-Phosphatidyl-1D-myo-inositol 3-phosphate in the cytosol_0. 1-phosphatidyl-1D-myo-inositol-3,4-bisphosphate 4-phosphohydrolase (EC 3.1.3.66), encoded by ACZ81_RS19370 or ACZ81_RS06085.
- H2O + Inositol 3,4-bisphosphate → Phosphate + 2 H+ + Inositol 3-phosphate in the cytosol_0. D-myo-Inositol-3,4-bisphosphate 4-phosphohydrolase (EC 3.1.3.66), encoded by ACZ81_RS06085 or ACZ81_RS19370.
- 5-Deoxy glucuronic acid ⇌ DKH in the cytosol_0. 5 Deoxy glucuranate isomerase (EC 5.3.1.-), encoded by ACZ81_RS11880.
- H2O + Phytate → Phosphate + H+ + Inositol 1,2,3,5,6-pentakisphosphate in the cytosol_0. myo inositol hexakisphosphate 4 phosphohydrolase (EC 3.1.3.26, 3.1.3.62), encoded by ACZ81_RS13080.
- H2O + Inositol 4-phosphate → Phosphate + L-Inositol in the cytosol_0. 1D myo Inositol 4 phosphate phosphohydrolase (EC 3.1.3.25), encoded by ACZ81_RS13565.
- ATP + Ins(1,4,5)P3 → ADP + Inositol 1,3,4,5-tetrakisphosphate in the cytosol_0. ATP:1D-myo-inositol-1,4,5-trisphosphate 3-phosphotransferase (EC 2.7.1.127), encoded by ACZ81_RS09695.
- H2O + Inositol 1,3,4,5-tetrakisphosphate → Phosphate + H+ + Inositol 1,3,4-trisphosphate in the cytosol_0. D-myo-Inositol 1,3,4,5-tetrakisphosphate 5-phosphohydrolase (EC 3.1.3.56), encoded by ACZ81_RS19355.
- 2-Inosose → H2O + DKDI in the cytosol_0. 2,4,6/3,5-Pentahydroxycyclohexanone hydro-lyase (EC 4.2.1.44), encoded by ACZ81_RS01565 or ACZ81_RS01550.
- ATP + Phosphatidylinositol 4-phosphate → ADP + Phosphatidylinositol-4,5-bisphosphate in the cytosol_0. ATP:1-phosphatidyl-1D-myo-inositol-4-phosphate 5-phosphotransferase (EC 2.7.1.68), encoded by ACZ81_RS09545.
- H2O + Ins(1,4,5)P3 → Phosphate + H+ + Inositol 1,4-bisphosphate in the cytosol_0. D-myo-Inositol-1,4,5-trisphosphate 5-phosphohydrolase (EC 3.1.3.56, 3.1.3.56-), encoded by ACZ81_RS19355.

Genes: ACZ81_RS13565, ACZ81_RS08325, ACZ81_RS05745, ACZ81_RS19370, ACZ81_RS06085, ACZ81_RS11880, ACZ81_RS13080, ACZ81_RS19355, ACZ81_RS09695, ACZ81_RS01565, ACZ81_RS01550, ACZ81_RS09545